Glycolysis / Gluconeogenesis in Comamonas testosteroni
Subsystem of Comamonas testosteroni S28 (Dengtongchu/Genome-metabolic-model), a genome-scale metabolic model of Comamonas testosteroni. It holds 18 reactions and 23 genes.
The model file names no subsystems; reactions are grouped by the subsystem or pathway that their identifiers have in BiGG, VMH, KEGG or MetaCyc, so a group may be only a fragment of its pathway.

1. Enolase (ENO), EC 4.2.1.11
   D-Glycerate 2-phosphate ⇌ H2O + Phosphoenolpyruvate  (cytosol)
   Genes: NODE_6_length_353287_cov_68_520037_220

2. Pyruvate kinase (PYK), EC 2.7.1.40
   ADP + H+ + Phosphoenolpyruvate → ATP + Pyruvate  (cytosol)
   Genes: NODE_3_length_556837_cov_78_686159_428 or NODE_6_length_353287_cov_68_520037_68

3. L-lactate dehydrogenase (LDH_L), EC 1.1.1.27
   L-Lactate + NAD+ ⇌ H+ + NADH + Pyruvate  (cytosol)
   Genes: NODE_6_length_353287_cov_68_520037_26

4. Pyruvate dehydrogenase (PDH), EC 1.2.1.51, 1.2.4.1, 1.8.1.4, 2.3.1.12
   CoA + NAD+ + Pyruvate → Acetyl-CoA + CO2 + NADH  (cytosol)
   Genes: (NODE_1_length_785287_cov_50_781801_130 and NODE_1_length_785287_cov_50_781801_133) or (NODE_1_length_785287_cov_50_781801_133 and NODE_1_length_785287_cov_50_781801_258) or (NODE_1_length_785287_cov_50_781801_130 and NODE_1_length_785287_cov_50_781801_132 and NODE_1_length_785287_cov_50_781801_133)

5. Phosphoenolpyruvate synthase (PPS), EC 2.7.9.2
   ATP + H2O + Pyruvate → AMP + 2 H+ + Phosphoenolpyruvate + Phosphate  (cytosol)
   Genes: NODE_5_length_373865_cov_75_015959_62 or NODE_6_length_353287_cov_68_520037_292

6. G6PI2_2
   D-Glucose 6-phosphate ⇌ Alpha-D-glucose 6 phosphate  (cytosol)

7. Glucose-6-phosphateisomerase,glycosome (PGI1c)
   Alpha-D-glucose 6 phosphate ⇌ D-Fructose 6-phosphate  (cytosol)
   Genes: NODE_5_length_373865_cov_75_015959_158

8. Glucose 6 phosphate isomerase (G6PI3), EC 5.3.1.9
   Beta D glucose 6 phosphate ⇌ D-Fructose 6-phosphate  (cytosol)
   Genes: NODE_5_length_373865_cov_75_015959_158

9. Phosphofructokinase (PFK), EC 2.7.1.11
   ATP + D-Fructose 6-phosphate → ADP + D-Fructose 1,6-bisphosphate + H+  (cytosol)
   Genes: NODE_6_length_353287_cov_68_520037_83

10. Fructose-bisphosphate aldolase (FBA), EC 4.1.2.13
   D-Fructose 1,6-bisphosphate ⇌ Dihydroxyacetone phosphate + Glyceraldehyde 3-phosphate  (cytosol)
   Genes: NODE_3_length_556837_cov_78_686159_434

11. Triose-phosphate isomerase (TPI), EC 5.3.1.1
   Dihydroxyacetone phosphate ⇌ Glyceraldehyde 3-phosphate  (cytosol)
   Genes: NODE_6_length_353287_cov_68_520037_154

12. Glyceraldehyde-3-phosphate dehydrogenase (GAPD), EC 1.2.1.12, 1.2.1.59
   Glyceraldehyde 3-phosphate + NAD+ + Phosphate ⇌ 3-Phospho-D-glyceroyl phosphate + H+ + NADH  (cytosol)
   Genes: NODE_3_length_556837_cov_78_686159_421

13. Phosphoglycerate kinase (PGK), EC 2.7.2.3
   3-Phospho-D-glycerate + ATP ⇌ 3-Phospho-D-glyceroyl phosphate + ADP  (cytosol)
   Genes: NODE_3_length_556837_cov_78_686159_323

14. Fructose-bisphosphatase (FBP), EC 3.1.3.11
   D-Fructose 1,6-bisphosphate + H2O → D-Fructose 6-phosphate + Phosphate  (cytosol)
   Genes: NODE_4_length_520246_cov_54_183304_84

15. Glucose-6-phosphate isomerase (PGI), EC 5.3.1.9
   D-Glucose 6-phosphate ⇌ D-Fructose 6-phosphate  (cytosol)
   Genes: NODE_5_length_373865_cov_75_015959_158

16. Glucose-1-phosphate adenylyltransferase (GLGC), EC 2.7.7.27
   ATP + D-Glucose 1-phosphate + H+ → ADPglucose + Diphosphate  (cytosol)
   Genes: NODE_10_length_219819_cov_66_103436_56

17. Phosphoenolpyruvate carboxykinase (GTP) (PEPCK_re), EC 4.1.1.32
   GTP + Oxaloacetate → CO2 + GDP + Phosphoenolpyruvate  (cytosol)
   Genes: NODE_3_length_556837_cov_78_686159_190

18. Phosphoglycerate mutase (PGM), EC 5.4.2.1, 5.4.2.11, 5.4.2.12
   D-Glycerate 2-phosphate ⇌ 3-Phospho-D-glycerate  (cytosol)
   Genes: NODE_12_length_164244_cov_71_978562_18 or NODE_1_length_785287_cov_50_781801_658 or NODE_2_length_718763_cov_73_423519_287 or NODE_9_length_238300_cov_74_656013_176